PWY-8427 in an organism or community that the file does not name
Subsystem of MAG4 (Sahak212/metabolic_models), a genome-scale metabolic model of an organism or community that the file does not name. It holds 25 reactions and 7 genes.

- (R)-3-Hydroxybutanoyl-[acyl-carrier protein] => H2O + But-2-enoyl-[acyl-carrier protein] in the cytosol. (3R)-3-Hydroxybutanoyl-[acyl-carrier-protein] hydro-lyase (EC 4.2.1.59, 4.2.1.58, 4.2.1.60, 4.2.1.61), encoded by contig_4_1415080_1414658.
- (R)-3-Hydroxyacyl-[acyl-carrier protein] <=> H2O + But-2-enoyl-[acyl-carrier protein] in the cytosol. 3-hydroxyacyl-[acyl-carrier-protein] dehydratase (n-C4:0) (EC 4.2.1.59, 4.2.1.58, 4.2.1.60, 4.2.1.61), encoded by contig_4_1415080_1414658.
- D-3-Hydroxyhexanoyl-[acp] <=> H2O + (2E)-Hexenoyl-[acp] in the cytosol. (3R)-3-Hydroxybutanoyl-[acyl-carrier-protein] hydro-lyase (EC 2.3.1.85, 2.3.1.86), encoded by contig_1_38760_37165 or contig_2_708252_709670 or contig_2_866264_867715 or contig_3_343705_345117 or contig_4_751444_749849 or contig_4_1415080_1414658.
- R-3-hydroxypalmitoyl-acyl-carrierprotein- <=> H2O + (2E)-Hexadecenoyl-[acp] in the cytosol. (3R)-3-Hydroxypalmitoyl-[acyl-carrier-protein] hydro-lyase (EC 2.3.1.85, 2.3.1.86), encoded by contig_1_38760_37165 or contig_2_708252_709670 or contig_2_866264_867715 or contig_3_343705_345117 or contig_4_751444_749849 or contig_4_1415080_1414658.
- (R)-3-Hydroxyoctanoyl-[acyl-carrier protein] => H2O + (2E)-Octenoyl-[acp] in the cytosol. (3R)-3-Hydroxybutanoyl-[acyl-carrier-protein] hydro-lyase (EC 2.3.1.85, 2.3.1.86), encoded by contig_1_38760_37165 or contig_2_708252_709670 or contig_2_866264_867715 or contig_3_343705_345117 or contig_4_751444_749849 or contig_4_1415080_1414658.
- HMA <=> H2O + (2E)-Tetradecenoyl-[acp] in the cytosol. (3R)-3-Hydroxypalmitoyl-[acyl-carrier-protein] hydro-lyase (EC 2.3.1.85, 2.3.1.86), encoded by contig_1_38760_37165 or contig_2_708252_709670 or contig_2_866264_867715 or contig_3_343705_345117 or contig_4_751444_749849 or contig_4_1415080_1414658.
- NADP + R-3-hydroxypalmitoyl-acyl-carrierprotein- <=> H+ + NADPH + 3-oxohexadecanoyl-acp in the cytosol. (3R)-3-Hydroxypalmitoyl-[acyl-carrier-protein]:NADP+ oxidoreductase (EC 2.3.1.85, 2.3.1.86), encoded by contig_1_38760_37165 or contig_2_708252_709670 or contig_2_866264_867715 or contig_3_343705_345117 or contig_4_751444_749849 or contig_4_16378_15635.
- NADP + D-3-Hydroxyhexanoyl-[acp] <=> H+ + NADPH + 3-Oxohexanoyl-[acp] in the cytosol. (3R)-3-Hydroxyhexanoyl-[acyl-carrier-protein]:NADP+ oxidoreductase (EC 2.3.1.85, 2.3.1.86), encoded by contig_1_38760_37165 or contig_2_708252_709670 or contig_2_866264_867715 or contig_3_343705_345117 or contig_4_751444_749849 or contig_4_16378_15635.
- H+ + NADPH + 3-oxodecanoyl-acp => NADP + (R)-3-Hydroxydecanoyl-[acyl-carrier protein] in the cytosol. (3R)-3-Hydroxydecanoyl-[acyl-carrier-protein]:NADP+ oxidoreductase (EC 2.3.1.85, 2.3.1.86), encoded by contig_1_38760_37165 or contig_2_708252_709670 or contig_2_866264_867715 or contig_3_343705_345117 or contig_4_751444_749849 or contig_4_16378_15635.
- (R)-3-Hydroxydecanoyl-[acyl-carrier protein] <=> H2O + (2E)-Decenoyl-[acp] in the cytosol. (3R)-3-Hydroxybutanoyl-[acyl-carrier-protein] hydro-lyase (EC 2.3.1.85, 2.3.1.86), encoded by contig_1_38760_37165 or contig_2_708252_709670 or contig_2_866264_867715 or contig_3_343705_345117 or contig_4_751444_749849 or contig_4_1415080_1414658.
- NADP + (R)-3-Hydroxybutanoyl-[acyl-carrier protein] <=> H+ + NADPH + Acetoacetyl-ACP in the cytosol. (3R)-3-Hydroxybutanoyl-[acyl-carrier protein]:NADP+ oxidoreductase (EC 2.3.1.85, 2.3.1.86), encoded by contig_1_38760_37165 or contig_2_708252_709670 or contig_2_866264_867715 or contig_3_343705_345117 or contig_4_751444_749849 or contig_4_16378_15635.
- NADP + D-3-Hydroxydodecanoyl-[acp] <=> H+ + NADPH + 3-oxododecanoyl-acp in the cytosol. (3R)-3-Hydroxydodecanoyl-[acyl-carrier-protein]:NADP+ oxidoreductase (EC 2.3.1.85, 2.3.1.86), encoded by contig_1_38760_37165 or contig_2_708252_709670 or contig_2_866264_867715 or contig_3_343705_345117 or contig_4_751444_749849 or contig_4_16378_15635.
- NADP + (R)-3-Hydroxyoctanoyl-[acyl-carrier protein] <=> H+ + NADPH + 3-oxooctanoyl-acp in the cytosol. (3R)-3-Hydroxyoctanoyl-[acyl-carrier-protein]:NADP+ oxidoreductase (EC 2.3.1.85, 2.3.1.86), encoded by contig_1_38760_37165 or contig_2_708252_709670 or contig_2_866264_867715 or contig_3_343705_345117 or contig_4_751444_749849 or contig_4_16378_15635.
- NADP + HMA <=> H+ + NADPH + 3-oxotetradecanoyl-acp in the cytosol. (3R)-3-Hydroxytetradecanoyl-[acyl-carrier-protein]:NADP+ oxidoreductase (EC 2.3.1.85, 2.3.1.86), encoded by contig_1_38760_37165 or contig_2_708252_709670 or contig_2_866264_867715 or contig_3_343705_345117 or contig_4_751444_749849 or contig_4_16378_15635.
- R-3-hydroxypalmitoyl-acyl-carrierprotein- <=> H2O + 2-Hexadecenoyl-[acyl-carrier protein] in the cytosol. (3R)-3-Hydroxypalmitoyl-[acyl-carrier protein] hydro-lyase (EC 4.2.1.59, 4.2.1.58, 4.2.1.60, 4.2.1.61), encoded by contig_4_1415080_1414658.
- H+ + NADPH + 3-oxo-cis-dodec-5-enoyl-[acyl-carrier protein] <=> NADP + (R)-3-hydroxy-cis-dodec-5-enoyl-[acyl-carrier protein] in the cytosol. 3-oxoacyl-[acyl-carrier-protein] reductase (n-C12:1) (EC 1.1.1.100), encoded by contig_4_16378_15635.
- (R)-3-hydroxy-cis-dodec-5-enoyl-[acyl-carrier protein] => H2O + trans-3-cis-5-dodecenoyl-[acyl-carrier protein] in the cytosol. 3-hydroxyacyl-[acyl-carrier-protein] dehydratase (n-C12:1) (EC 4.2.1.59, 4.2.1.58, 4.2.1.60, 4.2.1.61), encoded by contig_4_1415080_1414658.
- H+ + NADPH + 3-oxo-cis-myristol-7-eoyl-[acyl-carrier protein] <=> NADP + (R)-3-hydroxy-cis-myristol-7-eoyl-[acyl-carrier protein] in the cytosol. 3-oxoacyl-[acyl-carrier-protein] reductase (n-C14:1) (EC 1.1.1.100), encoded by contig_4_16378_15635.
- (R)-3-hydroxy-cis-myristol-7-eoyl-[acyl-carrier protein] => H2O + trans-3-cis-7-myristoleoyl-[acyl-carrier protein] in the cytosol. 3-hydroxyacyl-[acyl-carrier-protein] dehydratase (n-C14:1) (EC 4.2.1.59, 4.2.1.58, 4.2.1.60, 4.2.1.61), encoded by contig_4_1415080_1414658.
- H+ + NADPH + 3-oxo-cis-palm-9-eoyl-[acyl-carrier protein] <=> NADP + (R)-3-hydroxy-cis-palm-9-eoyl-[acyl-carrier protein] in the cytosol. 3-oxoacyl-[acyl-carrier-protein] reductase (n-C16:1) (EC 1.1.1.100), encoded by contig_4_16378_15635.
- (R)-3-hydroxy-cis-palm-9-eoyl-[acyl-carrier protein] => H2O + trans-3-cis-9-palmitoleoyl-[acyl-carrier protein] in the cytosol. 3-hydroxyacyl-[acyl-carrier-protein] dehydratase (n-C16:1) (EC 4.2.1.59, 4.2.1.58, 4.2.1.60, 4.2.1.61), encoded by contig_4_1415080_1414658.
- H+ + NADPH + 3-Oxooctadecanoyl-[acyl-carrier protein] <=> NADP + R-3-Hydroxyoctadecanoyl-acyl-carrierprotein- in the cytosol. 3-oxoacyl-[acyl-carrier-protein] reductase (n-C18:0) (EC 1.1.1.100), encoded by contig_4_16378_15635.
- R-3-Hydroxyoctadecanoyl-acyl-carrierprotein- => H2O + trans-octadec-2-enoyl-[acyl-carrier protein] in the cytosol. 3-hydroxyacyl-[acyl-carrier-protein] dehydratase (n-C18:0) (EC 4.2.1.59, 4.2.1.58, 4.2.1.60, 4.2.1.61), encoded by contig_4_1415080_1414658.
- H+ + NADPH + 3-oxo-cis-vacc-11-enoyl-[acyl-carrier protein] <=> NADP + (R)-3-hydroxy-cis-vacc-11-enoyl-[acyl-carrier protein] in the cytosol. 3-oxoacyl-[acyl-carrier-protein] reductase (n-C18:1) (EC 1.1.1.100), encoded by contig_4_16378_15635.
- (R)-3-hydroxy-cis-vacc-11-enoyl-[acyl-carrier protein] => H2O + trans-3-cis-11-vacceoyl-[acyl-carrier protein] in the cytosol. 3-hydroxyacyl-[acyl-carrier-protein] dehydratase (n-C18:1) (EC 4.2.1.59, 4.2.1.58, 4.2.1.60, 4.2.1.61), encoded by contig_4_1415080_1414658.

Genes: contig_4_1415080_1414658, contig_1_38760_37165, contig_2_708252_709670, contig_2_866264_867715, contig_3_343705_345117, contig_4_751444_749849, contig_4_16378_15635